# Nucleotide metabolism - Fusarium verticillioides
KEGG pathway fvr01232
Organism: Fusarium verticillioides (Eukaryotes > Fungi > Ascomycetes > Sordariomycetes)
Genes are placed on KEGG's reference pathway by orthology. The organism may not use every step.
Class: Pathway map

## Deoxyribonucleotide biosynthesis, ADP/GDP/CDP/UDP => dATP/dGTP/dCTP/dUTP (module M00053, complete in this genome)
1. ADP => dADP. dADP + Thioredoxin disulfide + H2O <=> Thioredoxin + ADP (R02017, EC 1.17.4.1). Catalysed by ribonucleoside-diphosphate reductase subunit M1: FVEG_04844; ribonucleoside-diphosphate reductase subunit M2: FVEG_07120.
2. dADP <=> dATP. ATP + dADP <=> ADP + dATP (R01137, EC 2.7.4.6). Catalysed by nucleoside-diphosphate kinase: FVEG_04599.
3. New starting compound: GDP => dGDP. dGDP + Thioredoxin disulfide + H2O <=> GDP + Thioredoxin (R02019, EC 1.17.4.1). Catalysed by ribonucleoside-diphosphate reductase subunit M1: FVEG_04844; ribonucleoside-diphosphate reductase subunit M2: FVEG_07120.
4. dGDP <=> dGTP. ATP + dGDP <=> ADP + dGTP (R01857, EC 2.7.4.6). Catalysed by nucleoside-diphosphate kinase: FVEG_04599.
5. New starting compound: CDP => dCDP. dCDP + Thioredoxin disulfide + H2O <=> Thioredoxin + CDP (R02024, EC 1.17.4.1). Catalysed by ribonucleoside-diphosphate reductase subunit M1: FVEG_04844; ribonucleoside-diphosphate reductase subunit M2: FVEG_07120.
6. dCDP <=> dCTP. ATP + dCDP <=> ADP + dCTP (R02326, EC 2.7.4.6). Catalysed by nucleoside-diphosphate kinase: FVEG_04599.
7. New starting compound: UDP <=> dUDP. dUDP + Thioredoxin disulfide + H2O <=> Thioredoxin + UDP (R02018, EC 1.17.4.1). Catalysed by ribonucleoside-diphosphate reductase subunit M1: FVEG_04844; ribonucleoside-diphosphate reductase subunit M2: FVEG_07120.
8. dUDP <=> dUTP. ATP + dUDP <=> ADP + dUTP (R02331, EC 2.7.4.6). Catalysed by nucleoside-diphosphate kinase: FVEG_04599.

## Pyrimidine deoxyribonucleotide biosynthesis, UDP => dTTP (module M00938, complete in this genome)
1. UDP <=> dUDP. Reaction R02018 (FVEG_04844, FVEG_07120), as in step 7 of module M00053.
2. dUDP <=> dUTP. Reaction R02331 (FVEG_04599), as in step 8 of module M00053.
3. dUTP => dUMP. dUTP + H2O <=> dUMP + Diphosphate (R02100, EC 3.6.1.23). Catalysed by dUTP diphosphatase: FVEG_01186.
4. dUMP => dTMP. dUMP + 5,10-Methylenetetrahydrofolate <=> Dihydrofolate + dTMP (R02101, EC 2.1.1.45). Catalysed by thymidylate synthase: FVEG_01159.
5. dTMP => dTDP. ATP + dTMP <=> ADP + dTDP (R02094, EC 2.7.4.9). Catalysed by dTMP kinase: FVEG_06639.
6. dTDP <=> dTTP. ATP + dTDP <=> ADP + dTTP (R02093, EC 2.7.4.6). Catalysed by nucleoside-diphosphate kinase: FVEG_04599.

## Adenine ribonucleotide biosynthesis, IMP => ADP,ATP (module M00049, complete in this genome)
1. IMP => N6-(1,2-Dicarboxyethyl)-AMP. GTP + IMP + L-Aspartate <=> GDP + Orthophosphate + N6-(1,2-Dicarboxyethyl)-AMP (R01135, EC 6.3.4.4). Catalysed by adenylosuccinate synthase: FVEG_04286, FVEG_05923.
2. N6-(1,2-Dicarboxyethyl)-AMP => AMP. N6-(1,2-Dicarboxyethyl)-AMP <=> Fumarate + AMP (R01083, EC 4.3.2.2). Catalysed by adenylosuccinate lyase: FVEG_03702, FVEG_13758.
3. AMP <=> ADP. ATP + AMP <=> 2 ADP (R00127, EC 2.7.4.3). Catalysed by adenylate kinase: FVEG_11398; adenylate kinase: FVEG_07788. Alternatively: Nucleoside triphosphate + AMP <=> NDP + ADP (R00333, EC 2.7.4.10). Catalysed by nucleoside-triphosphate--adenylate kinase: FVEG_03641.
4. ADP <=> ATP. ATP + NDP <=> ADP + Nucleoside triphosphate (R00331, EC 2.7.4.6). Catalysed by nucleoside-diphosphate kinase: FVEG_04599.

## Guanine ribonucleotide biosynthesis, IMP => GDP,GTP (module M00050, complete in this genome)
1. IMP => Xanthosine 5'-phosphate. IMP + NAD+ + H2O <=> Xanthosine 5'-phosphate + NADH + H+ (R01130, EC 1.1.1.205). Catalysed by IMP dehydrogenase: FVEG_00618.
2. Xanthosine 5'-phosphate => GMP. ATP + Xanthosine 5'-phosphate + Ammonia <=> AMP + Diphosphate + GMP (R01230, EC 6.3.5.2). Catalysed by GMP synthase (glutamine-hydrolysing): FVEG_01922. Alternatively: ATP + Xanthosine 5'-phosphate + L-Glutamine + H2O <=> AMP + Diphosphate + GMP + L-Glutamate (R01231, EC 6.3.5.2). Catalysed by GMP synthase (glutamine-hydrolysing): FVEG_01922.
3. GMP <=> GDP. ATP + GMP <=> ADP + GDP (R00332, EC 2.7.4.8). Catalysed by guanylate kinase: FVEG_03693, FVEG_04580.
4. GDP <=> GTP. ATP + GDP <=> ADP + GTP (R00330, EC 2.7.4.6). Catalysed by nucleoside-diphosphate kinase: FVEG_04599.

## Pyrimidine ribonucleotide biosynthesis, UMP => UDP/UTP,CDP/CTP (module M00052, complete in this genome)
1. UMP <=> UDP. ATP + UMP <=> ADP + UDP (R00158, EC 2.7.4.14). Catalysed by UMP-CMP kinase: FVEG_08042.
2. UDP <=> UTP. ATP + UDP <=> ADP + UTP (R00156, EC 2.7.4.6). Catalysed by nucleoside-diphosphate kinase: FVEG_04599.
3. UTP => CTP. ATP + UTP + Ammonia <=> ADP + Orthophosphate + CTP (R00571, EC 6.3.4.2). Catalysed by CTP synthase: FVEG_12072. Alternatively: ATP + UTP + L-Glutamine + H2O <=> ADP + Orthophosphate + CTP + L-Glutamate (R00573, EC 6.3.4.2). Catalysed by CTP synthase: FVEG_12072.
4. CTP <=> CDP. ATP + CDP <=> ADP + CTP (R00570, EC 2.7.4.6). Catalysed by nucleoside-diphosphate kinase: FVEG_04599.

## Adenine ribonucleotide degradation, AMP => Urate (module M00958, partly present)
1. AMP => IMP. AMP + H2O <=> IMP + Ammonia (R00181, EC 3.5.4.6). Catalysed by AMP deaminase: FVEG_01511.
2. IMP => Inosine. IMP + H2O <=> Inosine + Orthophosphate (R01126, EC 3.1.3.5, 3.1.3.99, 3.1.3.-). Catalysed by 5'/3'-nucleotidase: FVEG_12673; IMP and pyridine-specific 5'-nucleotidase: FVEG_02510.
3. From the substrate of step 1: AMP => Adenosine. AMP + H2O <=> Adenosine + Orthophosphate (R00183, EC 3.1.3.5). Catalysed by 5'/3'-nucleotidase: FVEG_12673.
4. Adenosine => Inosine. Adenosine + H2O <=> Inosine + Ammonia (R01560, EC 3.5.4.4). Catalysed by adenosine deaminase: FVEG_05668, FVEG_09385; adenosine deaminase CECR1: FVEG_02936, FVEG_06484.
5. Inosine <=> Hypoxanthine. Reaction R01863. No gene is listed for this step.
6. Hypoxanthine => Xanthine. Hypoxanthine + NAD+ + H2O <=> Xanthine + NADH + H+ (R01768, EC 1.17.1.4). Catalysed by xanthine dehydrogenase/oxidase: FVEG_09642, FVEG_12680. Alternatively: Hypoxanthine + Oxygen + H2O <=> Xanthine + Hydrogen peroxide (R01769, EC 1.17.3.2). Catalysed by xanthine dehydrogenase/oxidase: FVEG_09642, FVEG_12680.
7. Xanthine => Urate. Xanthine + NAD+ + H2O <=> Urate + NADH + H+ (R02103, EC 1.17.1.4). Catalysed by xanthine dehydrogenase/oxidase: FVEG_09642, FVEG_12680. Alternatively: Xanthine + H2O + Oxygen <=> Urate + Hydrogen peroxide (R02107, EC 1.17.3.2). Catalysed by xanthine dehydrogenase/oxidase: FVEG_09642, FVEG_12680.

## Guanine ribonucleotide degradation, GMP => Urate (module M00959, partly present)
1. GMP => Guanosine. GMP + H2O <=> Guanosine + Orthophosphate (R01227, EC 3.1.3.5). Catalysed by 5'/3'-nucleotidase: FVEG_12673.
2. Guanosine <=> Guanine. Reaction R02147. No gene is listed for this step.
3. Guanine => Xanthine. Guanine + H2O <=> Xanthine + Ammonia (R01676, EC 3.5.4.3). Catalysed by guanine deaminase: FVEG_04243, FVEG_10922.
4. Xanthine => Urate. Reaction R02103 (FVEG_09642, FVEG_12680), as in step 7 of module M00958. Alternatively: Reaction R02107 (FVEG_09642, FVEG_12680), as in step 7 of module M00958.

## Further reactions
- ADP => AMP. ADP + H2O <=> AMP + Orthophosphate (R00122, EC 3.6.1.5). Catalysed by Golgi apyrase: FVEG_10460.
- Adenine <=> AMP. AMP + Diphosphate <=> Adenine + 5-Phospho-alpha-D-ribose 1-diphosphate (R00190, EC 2.4.2.7). Catalysed by adenine phosphoribosyltransferase: FVEG_00462.
- Adenine => Hypoxanthine. Adenine + H2O <=> Hypoxanthine + Ammonia (R01244, EC 3.5.4.2). Catalysed by adenine deaminase: FVEG_09649.
- GDP => GMP. GDP + H2O <=> GMP + Orthophosphate (R00328, EC 3.6.1.5). Catalysed by Golgi apyrase: FVEG_10460.
- dGMP => Deoxyguanosine. dGMP + H2O <=> Deoxyguanosine + Orthophosphate (R01968, EC 3.1.3.5, 3.1.3.89). Catalysed by 5'/3'-nucleotidase: FVEG_12673; 5'-deoxynucleotidase: FVEG_01985, FVEG_06820.
- dGMP <=> dGDP. ATP + dGMP <=> ADP + dGDP (R02090, EC 2.7.4.8). Catalysed by guanylate kinase: FVEG_03693, FVEG_04580.
- CDP => CMP. CDP + H2O <=> CMP + Orthophosphate (R00514, EC 3.6.1.5). Catalysed by Golgi apyrase: FVEG_10460.
- Uracil => UMP. UMP + Diphosphate <=> Uracil + 5-Phospho-alpha-D-ribose 1-diphosphate (R00966, EC 2.4.2.9). Catalysed by uracil phosphoribosyltransferase: FVEG_07783, FVEG_16786.
- UMP => Uridine. UMP + H2O <=> Uridine + Orthophosphate (R00963, EC 3.1.3.5). Catalysed by 5'/3'-nucleotidase: FVEG_12673.
- Uridine => UMP. ATP + Uridine <=> ADP + UMP (R00964, EC 2.7.1.48). Catalysed by uridine kinase: FVEG_09090.
- Uridine => UMP. GTP + Uridine <=> GDP + UMP (R00968, EC 2.7.1.48). Catalysed by uridine kinase: FVEG_09090.
- Uridine => Uracil. Uridine + H2O <=> Uracil + D-Ribose (R01080, EC 3.2.2.3). Catalysed by uridine nucleosidase: FVEG_01164.
- CMP => Cytidine. CMP + H2O <=> Cytidine + Orthophosphate (R00511, EC 3.1.3.5). Catalysed by 5'/3'-nucleotidase: FVEG_12673.
- Cytidine => CMP. ATP + Cytidine <=> ADP + CMP (R00513, EC 2.7.1.48). Catalysed by uridine kinase: FVEG_09090.
- CMP <=> CDP. ATP + CMP <=> ADP + CDP (R00512, EC 2.7.4.14). Catalysed by UMP-CMP kinase: FVEG_08042.
- Cytidine => CMP. GTP + Cytidine <=> GDP + CMP (R00517, EC 2.7.1.48). Catalysed by uridine kinase: FVEG_09090.
- Cytidine => Uridine. Cytidine + H2O <=> Uridine + Ammonia (R01878, EC 3.5.4.5). Catalysed by cytidine deaminase: FVEG_00870.
- dCMP => dUMP. dCMP + H2O <=> dUMP + Ammonia (R01663, EC 3.5.4.12). Catalysed by dCMP deaminase: FVEG_15163.
- dUMP => dUDP. ATP + dUMP <=> ADP + dUDP (R02098, EC 2.7.4.9). Catalysed by dTMP kinase: FVEG_06639.
- dUMP => Deoxyuridine. dUMP + H2O <=> Deoxyuridine + Orthophosphate (R02102, EC 3.1.3.5, 3.1.3.89). Catalysed by 5'/3'-nucleotidase: FVEG_12673; 5'-deoxynucleotidase: FVEG_01985, FVEG_06820.
- dCMP => Deoxycytidine. dCMP + H2O <=> Deoxycytidine + Orthophosphate (R01664, EC 3.1.3.5, 3.1.3.89). Catalysed by 5'/3'-nucleotidase: FVEG_12673; 5'-deoxynucleotidase: FVEG_01985, FVEG_06820.
- dCMP <=> dCDP. ATP + dCMP <=> ADP + dCDP (R01665, EC 2.7.4.14). Catalysed by UMP-CMP kinase: FVEG_08042.
- Deoxycytidine => Deoxyuridine. Deoxycytidine + H2O <=> Deoxyuridine + Ammonia (R02485, EC 3.5.4.5). Catalysed by cytidine deaminase: FVEG_00870.
- dTMP => Thymidine. dTMP + H2O <=> Thymidine + Orthophosphate (R01569, EC 3.1.3.5, 3.1.3.89). Catalysed by 5'/3'-nucleotidase: FVEG_12673; 5'-deoxynucleotidase: FVEG_01985, FVEG_06820.
- dTDP => dTMP. dTDP + H2O <=> dTMP + Orthophosphate (R02092, EC 3.6.1.5). Catalysed by Golgi apyrase: FVEG_10460.
- dTTP => dTDP. dTTP + H2O <=> dTDP + Orthophosphate (R02095, EC 3.6.1.5). Catalysed by Golgi apyrase: FVEG_10460.
- dTTP => dTMP. dTTP + H2O <=> dTMP + Diphosphate (R11323, EC 3.6.1.-). Catalysed by nucleoside triphosphate pyrophosphatase: FVEG_00432.
- Adenosine <=> AMP. ATP + Adenosine <=> ADP + AMP (R00185, EC 2.7.1.20). Catalysed by adenosine kinase: FVEG_08266.
- Xanthosine 5'-phosphate => Xanthosine. Xanthosine 5'-phosphate + H2O <=> Xanthosine + Orthophosphate (R02719, EC 3.1.3.5). Catalysed by 5'/3'-nucleotidase: FVEG_12673.
- ATP => ADP. ATP + H2O <=> ADP + Orthophosphate (R00086, EC 3.6.1.5). Catalysed by Golgi apyrase: FVEG_10460.
- GTP => GDP. GTP + H2O <=> GDP + Orthophosphate (R00335, EC 3.6.1.5). Catalysed by Golgi apyrase: FVEG_10460.
- UTP => UDP. UTP + H2O <=> UDP + Orthophosphate (R00159, EC 3.6.1.5). Catalysed by Golgi apyrase: FVEG_10460.
- UTP => UMP. UTP + H2O <=> UMP + Diphosphate (R00662, EC 3.6.1.-). Catalysed by nucleoside triphosphate pyrophosphatase: FVEG_00432.
- CTP => CMP. CTP + H2O <=> CMP + Diphosphate (R00515, EC 3.6.1.-). Catalysed by nucleoside triphosphate pyrophosphatase: FVEG_00432.
- CTP => CDP. CTP + H2O <=> CDP + Orthophosphate (R00569, EC 3.6.1.5). Catalysed by Golgi apyrase: FVEG_10460.
- XTP => Xanthosine 5'-phosphate. XTP + H2O <=> Xanthosine 5'-phosphate + Diphosphate (R02720, EC 3.6.1.66). Catalysed by XTP/dITP diphosphohydrolase: FVEG_07787, FVEG_17509.
- dIDP <=> dITP. ATP + dIDP <=> ADP + dITP (R03530, EC 2.7.4.6). Catalysed by nucleoside-diphosphate kinase: FVEG_04599.
- dITP => 2'-Deoxyinosine 5'-phosphate. dITP + H2O <=> 2'-Deoxyinosine 5'-phosphate + Diphosphate (R03531, EC 3.6.1.66). Catalysed by XTP/dITP diphosphohydrolase: FVEG_07787, FVEG_17509.
- 2'-Deoxyinosine 5'-phosphate => Deoxyinosine. 2'-Deoxyinosine 5'-phosphate + H2O <=> Deoxyinosine + Orthophosphate (R12958, EC 3.1.3.5, 3.1.3.89). Catalysed by 5'/3'-nucleotidase: FVEG_12673; 5'-deoxynucleotidase: FVEG_01985, FVEG_06820.
- ITP => IDP. ITP + H2O <=> IDP + Orthophosphate (R00719, EC 3.6.1.5). Catalysed by Golgi apyrase: FVEG_10460.
- IDP <=> ITP. ATP + IDP <=> ADP + ITP (R00722, EC 2.7.4.6). Catalysed by nucleoside-diphosphate kinase: FVEG_04599.
- IDP => IMP. IDP + H2O <=> IMP + Orthophosphate (R00961, EC 3.6.1.5). Catalysed by Golgi apyrase: FVEG_10460.
- dAMP <=> dADP. ATP + dAMP <=> ADP + dADP (R01547, EC 2.7.4.3). Catalysed by adenylate kinase: FVEG_11398; adenylate kinase: FVEG_07788.
- dAMP => Deoxyadenosine. dAMP + H2O <=> Deoxyadenosine + Orthophosphate (R02088, EC 3.1.3.5, 3.1.3.89). Catalysed by 5'/3'-nucleotidase: FVEG_12673; 5'-deoxynucleotidase: FVEG_01985, FVEG_06820.
- Deoxyadenosine => Deoxyinosine. Deoxyadenosine + H2O <=> Deoxyinosine + Ammonia (R02556, EC 3.5.4.4). Catalysed by adenosine deaminase: FVEG_05668, FVEG_09385; adenosine deaminase CECR1: FVEG_02936, FVEG_06484.

## Modules complete in this genome
- Adenine ribonucleotide biosynthesis, IMP => ADP,ATP (M00049)
- Guanine ribonucleotide biosynthesis, IMP => GDP,GTP (M00050)
- Pyrimidine ribonucleotide biosynthesis, UMP => UDP/UTP,CDP/CTP (M00052)
- Deoxyribonucleotide biosynthesis, ADP/GDP/CDP/UDP => dATP/dGTP/dCTP/dUTP (M00053)
- Pyrimidine deoxyribonucleotide biosynthesis, UDP => dTTP (M00938)
